Citrate cycle (TCA cycle) in Methylocystis bryophila
Subsystem of mbry_add_from_modelseed_3 (xinlia/BuildGEM), a genome-scale metabolic model of Methylocystis bryophila. It holds 12 reactions.
The model file names no subsystems; reactions are grouped by the subsystem or pathway that their identifiers have in BiGG, VMH, KEGG or MetaCyc, so a group may be only a fragment of its pathway.

1. Succinate:CoA ligase (ADP-forming), EC 6.2.1.5
   Succinate + ATP + CoA <=> ADP + Phosphate + Succinyl-CoA  (cytosol)

2. succinyl-CoA:enzyme N6-(dihydrolipoyl)lysine S-succinyltransferase, EC 2.3.1.61
   Succinyl-CoA + Dihydrolipoamide <=> CoA + S-Succinyldihydrolipoamide  (cytosol)

3. Isocitrate:NADP+ oxidoreductase (decarboxylating), EC 1.1.1.42
   Isocitrate + NADP <=> NADPH + H+ + Oxalosuccinate  (cytosol)

4. oxalosuccinate carboxy-lyase (2-oxoglutarate-forming), EC 1.1.1.42, 4.1.1.-
   Oxalosuccinate + H+ <=> CO2 + 2-Oxoglutarate  (cytosol)

5. 2-Oxoglutarate:Thiamin diphosphate 2-oxidoreductase(decarboxylating, EC 1.2.4.2
   2-Oxoglutarate + TPP + H+ => 3-Carboxy-1-hydroxypropyl-ThPP + CO2  (cytosol)

6. 3-Carboxy-1-hydroxypropyl-ThPP:lipoamde, EC 1.2.4.2
   Lipoamide + 3-Carboxy-1-hydroxypropyl-ThPP => S-Succinyldihydrolipoamide + TPP  (cytosol)

7. (S)-malate hydro-lyase (fumarate-forming), EC 4.2.1.2
   L-Malate <=> Fumarate + H2O  (cytosol)

8. Succinate:ubiquinone oxidoreductase, EC 1.3.5.1
   Q + Succinate <=> QH2 + Fumarate  (cytosol)

9. isocitrate hydro-lyase (cis-aconitate-forming), EC 4.2.1.3
   Isocitrate <=> cis-Aconitate + H2O  (cytosol)

10. citrate hydro-lyase (cis-aconitate-forming), EC 4.2.1.3, 4.2.1.4
   Citrate <=> H2O + cis-Aconitate  (cytosol)

11. acetyl-CoA:oxaloacetate C-acetyltransferase (thioester-hydrolysing), EC 2.3.3.1, 2.3.3.16, 2.3.3.3
   CoA + H+ + Citrate <=> H2O + Acetyl-CoA + Oxaloacetate  (cytosol)

12. (S)-malate:NAD+ oxidoreductase, EC 1.1.1.299, 1.1.1.37
   NAD + L-Malate <=> NADH + Oxaloacetate + H+  (cytosol)